Atrazine degradation in Stanieria cyanosphaera (strain ATCC 29371 / PCC 7437)
Subsystem of Path2Models BMID000000142565, a genome-scale metabolic model of Stanieria cyanosphaera (strain ATCC 29371 / PCC 7437). It holds 1 reaction and 3 genes.
The model assigns no subsystems; reactions are grouped by the KEGG pathway of their KEGG reaction, so a group may be only a fragment of its pathway. Arrows are two-way because the pipeline did not curate directions.

1. Urea amidohydrolase (MNXR5297_i), EC 3.5.1.5
   2 H(+) + urea + H2O <=> CO(2) + 2 NH4(+)  (intracellular)
   Genes: Sta7437_2990 or Sta7437_4048 or Sta7437_4049